SRR22360819_bin.20 (ParkinsonLab/Chicken_microbiome): L-lysine biosynthesis V
Organism: an organism or community that the file does not name
4 reactions and 1 gene.

- NAD + Isocitrate -> CO2 + 2-Oxoglutarate + NADH in the cytosol. Isocitrate:NAD+ oxidoreductase (decarboxylating) (EC 1.1.1.87, 1.1.1.286), encoded by k141_88443_5381_4317.
- NAD + Homoisocitrate -> CO2 + NADH + 2-Oxoadipate in the cytosol. (1R,2S)-1-hydroxybutane-1,2,4-tricarboxylate:NAD+ oxidoreductase (decarboxylating) (EC 1.1.1.87, 1.1.1.286), encoded by k141_88443_5381_4317.
- NAD + D-threo-Isocitric acid -> CO2 + 2-Oxoglutarate + NADH in the cytosol. Isocitrate:NAD+ oxidoreductase (decarboxylating) (EC 1.1.1.87, 1.1.1.286), encoded by k141_88443_5381_4317.
- NAD + D-erythro-Isocitric acid -> CO2 + 2-Oxoglutarate + NADH in the cytosol. Isocitrate:NAD+ oxidoreductase (decarboxylating) (EC 1.1.1.87, 1.1.1.286), encoded by k141_88443_5381_4317.